One subsystem of Path2Models BMID000000141521, a genome-scale metabolic model of Bacillus subtilis subsp. spizizenii (strain TU-B-10): 5 reactions and 7 genes.
The model assigns no subsystems; reactions are grouped by the KEGG pathway of their KEGG reaction, so a group may be only a fragment of its pathway. Arrows are two-way because the pipeline did not curate directions.

1. 5,10-Methylenetetrahydrofolate:glycine hydroxymethyltransferase, EC 2.1.2.1
   (6R)-5,10-methylenetetrahydrofolate + H2O + glycine ⇌ L-serine + (6S)-5,6,7,8-tetrahydrofolate  (intracellular)
   Genes: glyA or gcvT

2. (5-Glutamyl)-peptide:amino-acid 5-glutamyltransferase, EC 2.3.2.2
   H2O + gamma-Glutamyl-beta-cyanoalanine ⇌ H(+) + 3-cyano-L-alaninate + L-glutamate  (intracellular)
   Genes: ggt or ggt

3. gamma-Glutamyl-beta-aminopropiononitrile amidohydrolase, EC 2.3.2.2
   H2O + gamma-glutamyl-beta-aminopropiononitrile ⇌ β-aminopropionitrile + L-glutamate  (intracellular)
   Genes: ggt or ggt

4. L-Asparagine amidohydrolase, EC 3.5.1.1, 3.5.1.38, 3.5.5.4
   NH4(+) + L-aspartate(1-) ⇌ L-asparagine zwitterion + H2O  (intracellular)
   Genes: GYO_RS23900 or ansA or GYO_RS35195 or asnB or asnB

5. L-aspartate:ammonia ligase (AMP-forming), EC 6.3.1.1, 6.3.5.4
   H(+) + diphosphate(3-) + AMP + L-asparagine zwitterion ⇌ NH4(+) + ATP + L-aspartate(1-)  (intracellular)
   Genes: GYO_RS23900 or asnB or ansA or GYO_RS35195 or asnB

Subsystem: Cyanoamino acid metabolism